One subsystem of Stanieria-Cyanosphaera (paromita98/RECONSTRUCTION-OF-GENOME-SCALE-METABOLIC-MODEL), a genome-scale metabolic model of Stanieria cyanosphaera: 31 reactions and 8 genes.

1. glycine:oxygen oxidoreductase (deaminating), EC 1.4.3.3, 1.4.3.19
   H2O + O2 + Glycine => H2O2 + Glyoxalate + NH3  (cytosol)
   Genes: NC_019748_1_1844427_1842499

2. butanoyl-CoA:glyoxylate C-butanoyltransferase (thioester-hydrolysing, 1-carboxypropyl-forming), EC 2.3.3.7, 4.1.3.10
   H2O + Glyoxalate + Butyryl-CoA => H+ + CoA + 3-Ethylmalate  (cytosol)

3. Ethanol:NAD+ oxidoreductase, EC 1.1.1.1
   NAD + Ethanol <=> H+ + NADH + Acetaldehyde  (cytosol)
   Genes: NC_019748_1_3754520_3757081 or NC_019748_1_3991164_3990058

4. rxn00544, EC 4.1.1.1
   TPP + Acetaldehyde <=> 2-Hydroxyethyl-ThPP  (cytosol)

5. (2R,3S)-3-methylmalate:NAD+ oxidoreductase, EC 1.1.1.85
   NAD + D-erythro-3-Methylmalate => CO2 + NADH + 2-Oxobutyrate  (cytosol)
   Genes: NC_019748_1_2911068_2912129 or NC_019748_1_4861804_4862751

6. Glycerol:NAD+ oxidoreductase, EC 1.1.1.1
   NAD + Glycerol <=> H+ + NADH + D-Glyceraldehyde  (cytosol)
   Genes: NC_019748_1_3754520_3757081 or NC_019748_1_3991164_3990058 or NC_019748_1_95174_94347

7. Retinol:NAD+ oxidoreductase, EC 1.1.1.1
   NAD + Retinol <=> H+ + NADH + Retinal  (cytosol)
   Genes: NC_019748_1_3754520_3757081 or NC_019748_1_3991164_3990058

8. Propane-1,3-diol:NAD+ 1-oxidoreductase, EC 1.1.1.1
   H+ + NADH + Propanal <=> NAD + Optal  (cytosol)
   Genes: NC_019748_1_3754520_3757081 or NC_019748_1_3991164_3990058

9. Phenylethylalcohol:NAD+ oxidoreductase, EC 1.1.1.1
   NAD + 2-phenylethanol <=> H+ + NADH + alpha-Tolualdehyde  (cytosol)
   Genes: NC_019748_1_3754520_3757081 or NC_019748_1_3991164_3990058

10. (3S)-3-Methyl-2-oxopentanoate carboxy-lyase, EC 4.1.1.72
   H+ + 3MOP => CO2 + 2-Methylbutanal  (cytosol)

11. 4-Hydroxyphenylethanol:NAD+ oxidoreductase, EC 1.1.1.1
   NAD + Tyrosol <=> H+ + NADH + 4-Hydroxyphenylacetaldehyde  (cytosol)
   Genes: NC_019748_1_3754520_3757081 or NC_019748_1_3991164_3990058

12. 3-Isopropylmalate:NAD+ oxidoreductase, EC 1.1.1.85
   NAD + 3-Isopropylmalate <=> H+ + NADH + 2-isopropyl-3-oxosuccinate  (cytosol)
   Genes: NC_019748_1_2911068_2912129 or NC_019748_1_4861804_4862751

13. rxn03282, EC 1.1.1.1
   NAD + 5beta-Cholestane-3alpha,7alpha,26-triol <=> H+ + NADH + 3alpha,7alpha-Dihydroxy-5beta-cholestan-26-al  (cytosol)
   Genes: NC_019748_1_3754520_3757081 or NC_019748_1_3991164_3990058

14. 3,4-Dihydroxyphenylethyleneglycol:NAD+ oxidoreductase, EC 1.1.1.1
   NAD + 3,4-Dihydroxyphenylethyleneglycol <=> H+ + NADH + 3,4-Dihydroxymandelaldehyde  (cytosol)
   Genes: NC_019748_1_3754520_3757081 or NC_019748_1_3991164_3990058

15. 3-Methylbutanol:NAD(P) oxidoreductase, EC 1.1.1.1
   NAD + Isoamyl alcohol <=> H+ + NADH + 3-Methylbutanal  (cytosol)
   Genes: NC_019748_1_3754520_3757081 or NC_019748_1_3991164_3990058

16. D-alanine:oxygen oxidoreductase (deaminating), EC 1.4.3.3, 1.4.3.19
   H2O + O2 + D-Alanine => Pyruvate + H2O2 + NH3  (cytosol)
   Genes: NC_019748_1_1844427_1842499

17. pyruvate:thiamin diphosphate acetaldehydetransferase (decarboxylating), EC 2.2.1.6, 4.1.3.18
   H+ + Pyruvate + TPP => CO2 + 2-Hydroxyethyl-ThPP  (cytosol)
   Genes: NC_019748_1_4818398_4820080 or NC_019748_1_751709_750123

18. pyruvate carboxy-lyase (acetaldehyde-forming), EC 4.1.1.1
   H+ + Pyruvate => CO2 + Acetaldehyde  (cytosol)

19. sarcosine:oxygen oxidoreductase (deaminating), EC 1.4.3.3, 1.4.3.19
   H2O + O2 + Sarcosine => H2O2 + Glyoxalate + Methanamine  (cytosol)
   Genes: NC_019748_1_1844427_1842499

20. N-ethylglycine:oxygen oxidoreductase (deaminating), EC 1.4.3.3, 1.4.3.19
   H2O + O2 + N-Ethylglycine => H2O2 + Glyoxalate + Ethylamine  (cytosol)
   Genes: NC_019748_1_1844427_1842499

21. 1-hydroxymethylnaphthalene:NAD+ oxidoreductase, EC 1.1.1.1
   NAD + 1-Naphthalenemethanol <=> H+ + NADH + 1-Naphthaldehyde  (cytosol)
   Genes: NC_019748_1_3754520_3757081 or NC_019748_1_3991164_3990058

22. (2-naphthyl)methanol:NAD+ oxidoreductase, EC 1.1.1.1
   NAD + (2-Naphthyl)methanol <=> H+ + NADH + 2-Naphthaldehyde  (cytosol)
   Genes: NC_019748_1_3754520_3757081 or NC_019748_1_3991164_3990058

23. Trichloroethanol:NAD+ oxidoreductase, EC 1.1.1.1
   H+ + NADH + Chloral hydrate => H2O + NAD + Trichloroethanol  (cytosol)
   Genes: NC_019748_1_3754520_3757081 or NC_019748_1_3991164_3990058

24. 3-isopropylmalate dehydrogenase, EC 1.1.1.85
   NAD + 3-Isopropylmalate => CO2 + NADH + 4MOP  (cytosol)
   Genes: NC_019748_1_2911068_2912129 or NC_019748_1_4861804_4862751

25. 4-Methyl-2-oxopentanoate decarboxylase, EC 4.1.1.1
   H+ + 4MOP => CO2 + 3-Methylbutanal  (cytosol)

26. alcophosphamide:NAD+ oxidoreductase, EC 1.1.1.1
   H+ + NADH + Aldophosphamide <=> NAD + Alcophosphamide  (cytosol)
   Genes: NC_019748_1_3754520_3757081 or NC_019748_1_3991164_3990058

27. 2-phenyl-1,3-propanediol monocarbamate:NAD+ oxidoreductase, EC 1.1.1.1
   NAD + 2-Phenyl-1,3-propanediol monocarbamate <=> H+ + NADH + 3-Carbamoyl-2-phenylpropionaldehyde  (cytosol)
   Genes: NC_019748_1_3754520_3757081 or NC_019748_1_3991164_3990058

28. 4-hydroxy-5-phenyltetrahydro-1,3-oxazin-2-one:NAD+ oxidoreductase, EC 1.1.1.1
   NAD + 4-Hydroxy-5-phenyltetrahydro-1,3-oxazin-2-one <=> H+ + NADH + 5-Phenyl-1,3-oxazinane-2,4-dione  (cytosol)
   Genes: NC_019748_1_3754520_3757081 or NC_019748_1_3991164_3990058

29. trans-3-Chloro-2-propene-1-ol:NAD+ oxidoreductase, EC 1.1.1.1
   NAD + trans-3-Chloro-2-propene-1-ol <=> H+ + NADH + 3-Chloroallyl aldehyde  (cytosol)
   Genes: NC_019748_1_3754520_3757081 or NC_019748_1_3991164_3990058

30. cis-3-Chloro-2-propene-1-ol:NAD+ oxidoreductase, EC 1.1.1.1
   NAD + cis-3-Chloro-2-propene-1-ol <=> H+ + NADH + cis-3-Chloroallyl aldehyde  (cytosol)
   Genes: NC_019748_1_3754520_3757081 or NC_019748_1_3991164_3990058

31. glycine oxidase, EC 1.4.3.3, 1.4.3.19
   O2 + Glycine => H+ + H2O2 + Iminoglycine  (cytosol)
   Genes: NC_019748_1_1844427_1842499

Genes: NC_019748_1_4818398_4820080, NC_019748_1_751709_750123, NC_019748_1_1844427_1842499, NC_019748_1_3754520_3757081, NC_019748_1_3991164_3990058, NC_019748_1_2911068_2912129, NC_019748_1_4861804_4862751, NC_019748_1_95174_94347

Subsystem: butanol and isobutanol biosynthesis (engineered)